One subsystem of GCA_023347275.1 (dienerlab/2026_strain_course), a genome-scale metabolic model of an organism or community that the file does not name: 11 reactions and 4 genes.

- Phosphate + Adenosine <=> Adenine + Ribose 1-phosphate in the cytosol. Adenosine:phosphate alpha-D-ribosyltransferase (EC 2.4.2.1), encoded by CP094468_1_1636 or CP094468_1_1674 or CP094468_1_1819.
- Phosphate + Deoxyadenosine <=> Adenine + deoxyribose-1-phosphate in the cytosol. Deoxyadenosine:orthophosphate ribosyltransferase (EC 2.4.2.1), encoded by CP094468_1_1636 or CP094468_1_1674 or CP094468_1_1819.
- Phosphate + Deoxyguanosine <=> Guanine + deoxyribose-1-phosphate in the cytosol. Deoxyguanosine:orthophosphate ribosyltransferase (EC 2.4.2.2, 2.4.2.4), encoded by CP094468_1_1636 or CP094468_1_1674 or CP094468_1_1813 or CP094468_1_1819.
- Phosphate + Guanosine <=> Ribose 1-phosphate + Guanine in the cytosol. guanosine:phosphate alpha-D-ribosyltransferase (EC 2.4.2.1), encoded by CP094468_1_1636 or CP094468_1_1674 or CP094468_1_1819.
- Phosphate + Inosine <=> Ribose 1-phosphate + HYXN in the cytosol. inosine:phosphate alpha-D-ribosyltransferase (EC 2.4.2.1), encoded by CP094468_1_1636 or CP094468_1_1674 or CP094468_1_1819.
- Phosphate + Deoxyinosine <=> HYXN + deoxyribose-1-phosphate in the cytosol. Deoxyinosine:orthophosphate ribosyltransferase (EC 2.4.2.2, 2.4.2.4), encoded by CP094468_1_1636 or CP094468_1_1674 or CP094468_1_1813 or CP094468_1_1819.
- Phosphate + Deoxyuridine <=> Uracil + deoxyribose-1-phosphate in the cytosol. deoxyuridine:orthophosphate 2-deoxy-D-ribosyltransferase (EC 2.4.2.2, 2.4.2.4), encoded by CP094468_1_1636 or CP094468_1_1674 or CP094468_1_1813 or CP094468_1_1819.
- Phosphate + Nebularine <=> Ribose 1-phosphate + Purine in the cytosol. purine-nucleoside:phosphate ribosyltransferase (EC 2.4.2.1), encoded by CP094468_1_1636 or CP094468_1_1674 or CP094468_1_1819.
- Phosphate + N-Ribosylnicotinamide => H+ + Ribose 1-phosphate + Nicotinamide in the cytosol. N-Ribosylnicotinamide:orthophosphate ribosyltransferase (EC 2.4.2.1), encoded by CP094468_1_1636 or CP094468_1_1674 or CP094468_1_1819.
- Phosphate + Nicotinate D-ribonucleoside => H+ + Ribose 1-phosphate + Niacin in the cytosol. Nicotinate D-ribonucleoside:orthophosphate ribosyltransferase (EC 2.4.2.1), encoded by CP094468_1_1636 or CP094468_1_1674 or CP094468_1_1819.
- Phosphate + Xanthosine => Ribose 1-phosphate + XAN in the cytosol. Xanthosine:orthophosphate ribosyltransferase (EC 2.4.2.1), encoded by CP094468_1_1636 or CP094468_1_1674 or CP094468_1_1819.

Subsystem: salinosporamide A biosynthesis